# Metabolic pathways - Devosia oryziradicis (part 4 of 7)
KEGG pathway doy01100
Organism: Devosia oryziradicis (Prokaryotes > Bacteria > Alphaproteobacteria > Devosia)
Genes are placed on KEGG's reference pathway by orthology. The organism may not use every step.

Pimeloyl-ACP biosynthesis, BioC-BioH pathway, malonyl-ACP => pimeloyl-ACP (module M00572, partly present)
3. 3-Ketoglutaryl-[acp] methyl ester <=> 3-Hydroxyglutaryl-[acp] methyl ester. 3-Ketoglutaryl-[acp] methyl ester + NADPH + H+ <=> 3-Hydroxyglutaryl-[acp] methyl ester + NADP+ (R10116, EC 1.1.1.100). Catalysed by 3-oxoacyl-[acyl-carrier protein] reductase: JI749_03730, fabG, JI749_15585.
4. 3-Hydroxyglutaryl-[acp] methyl ester <=> Enoylglutaryl-[acp] methyl ester. 3-Hydroxyglutaryl-[acp] methyl ester <=> Enoylglutaryl-[acp] methyl ester + H2O (R10117, EC 4.2.1.59). Catalysed by 3-hydroxyacyl-[acyl-carrier-protein] dehydratase: fabZ.
5. Enoylglutaryl-[acp] methyl ester <=> Glutaryl-[acp] methyl ester. Reaction R10118. No gene is listed for this step.
6. Glutaryl-[acp] methyl ester <=> 3-Ketopimeloyl-[acp] methyl ester. Glutaryl-[acp] methyl ester + Malonyl-[acyl-carrier protein] <=> 3-Ketopimeloyl-[acp] methyl ester + CO2 + Acyl-carrier protein (R10119, EC 2.3.1.179, 2.3.1.41). Catalysed by 3-oxoacyl-[acyl-carrier-protein] synthase I: fabB; 3-oxoacyl-[acyl-carrier-protein] synthase II: fabF.
7. 3-Ketopimeloyl-[acp] methyl ester <=> 3-Hydroxypimeloyl-[acp] methyl ester. 3-Ketopimeloyl-[acp] methyl ester + NADPH + H+ <=> 3-Hydroxypimeloyl-[acp] methyl ester + NADP+ (R10120, EC 1.1.1.100). Catalysed by 3-oxoacyl-[acyl-carrier protein] reductase: JI749_03730, fabG, JI749_15585.
8. 3-Hydroxypimeloyl-[acp] methyl ester <=> Enoylpimeloyl-[acp] methyl ester. 3-Hydroxypimeloyl-[acp] methyl ester <=> Enoylpimeloyl-[acp] methyl ester + H2O (R10121, EC 4.2.1.59). Catalysed by 3-hydroxyacyl-[acyl-carrier-protein] dehydratase: fabZ.
9. Enoylpimeloyl-[acp] methyl ester <=> Pimeloyl-[acyl-carrier protein] methyl ester. Reaction R10122. No gene is listed for this step.
10. Pimeloyl-[acyl-carrier protein] methyl ester <=> Pimeloyl-[acyl-carrier protein]. Reaction R09725. No gene is listed for this step.

Pyrimidine deoxyribonucleotide biosynthesis, UDP => dTTP (module M00938, partly present)
1. UDP <=> dUDP. Reaction R02018 (JI749_12320), as in step 7 of module M00053.
2. dUDP <=> dUTP. Reaction R02331 (ndk), as in step 8 of module M00053.
3. dUTP <=> dUMP. dUTP + H2O <=> dUMP + Diphosphate (R02100, EC 3.6.1.23). Catalysed by dUTP diphosphatase: dut (JI749_02050).
4. dUMP <=> dTMP. dUMP + 5,10-Methylenetetrahydrofolate <=> Dihydrofolate + dTMP (R02101, EC 2.1.1.45). Catalysed by thymidylate synthase: JI749_09065.
5. dTMP <=> dTDP. ATP + dTMP <=> ADP + dTDP (R02094, EC 2.7.4.9). Catalysed by dTMP kinase: JI749_11370.
6. dTDP <=> dTTP. ATP + dTDP <=> ADP + dTTP (R02093, EC 2.7.4.6). Catalysed by nucleoside-diphosphate kinase: ndk.

Ubiquinone biosynthesis, prokaryotes, chorismate (+ polyprenyl-PP) => ubiquinol (module M00117, partly present)
1. Chorismate <=> 4-Hydroxybenzoate. Reaction R01302. No gene is listed for this step.
2. 4-Hydroxybenzoate + all-trans-Polyprenyl diphosphate <=> 4-Hydroxy-3-polyprenylbenzoate. all-trans-Polyprenyl diphosphate + 4-Hydroxybenzoate <=> 4-Hydroxy-3-polyprenylbenzoate + Diphosphate (R05000, EC 2.5.1.39). Catalysed by 4-hydroxybenzoate polyprenyltransferase: JI749_16120.
3. 4-Hydroxy-3-polyprenylbenzoate <=> 2-Polyprenylphenol. Reaction R04985. No gene is listed for this step.
4. 2-Polyprenylphenol <=> 2-Polyprenyl-6-hydroxyphenol. Reaction R08768. No gene is listed for this step.
5. 2-Polyprenyl-6-hydroxyphenol <=> 2-Polyprenyl-6-methoxyphenol. 2-Polyprenyl-6-hydroxyphenol + S-Adenosyl-L-methionine <=> 2-Polyprenyl-6-methoxyphenol + S-Adenosyl-L-homocysteine (R08769, EC 2.1.1.222). Catalysed by 2-polyprenyl-6-hydroxyphenyl methylase / 3-demethylubiquinone-9 3-methyltransferase: ubiG (JI749_04775).
6. 2-Polyprenyl-6-methoxyphenol <=> 2-Methoxy-6-all-trans-polyprenyl-1,4-benzoquinol. 2-Polyprenyl-6-methoxyphenol + Oxygen <=> 2-Methoxy-6-all-trans-polyprenyl-1,4-benzoquinol + H2O (R12658, EC 1.14.13.-). Catalysed by 2-octaprenyl-6-methoxyphenol hydroxylase: JI749_02210, JI749_12555.
7. 2-Methoxy-6-all-trans-polyprenyl-1,4-benzoquinol <=> 5-Methoxy-2-methyl-3-(all-trans-polyprenyl)benzene-1,4-diol. S-Adenosyl-L-methionine + 2-Methoxy-6-all-trans-polyprenyl-1,4-benzoquinol <=> S-Adenosyl-L-homocysteine + 5-Methoxy-2-methyl-3-(all-trans-polyprenyl)benzene-1,4-diol (R09737, EC 2.1.1.201). Catalysed by demethylmenaquinone methyltransferase / 2-methoxy-6-polyprenyl-1,4-benzoquinol methylase: ubiE (JI749_02040).
8. 5-Methoxy-2-methyl-3-(all-trans-polyprenyl)benzene-1,4-diol <=> 3-Demethylubiquinol. Reaction R12067. No gene is listed for this step.
9. 3-Demethylubiquinol <=> Ubiquinol. S-Adenosyl-L-methionine + 3-Demethylubiquinol <=> S-Adenosyl-L-homocysteine + Ubiquinol (R12657, EC 2.1.1.64). Catalysed by 2-polyprenyl-6-hydroxyphenyl methylase / 3-demethylubiquinone-9 3-methyltransferase: ubiG.

Pyridoxal phosphate biosynthesis, erythrose-4P => pyridoxal-P (module M00124, partly present)
1. D-Erythrose 4-phosphate <=> 4-Phospho-D-erythronate. Reaction R01825. No gene is listed for this step.
2. 4-Phospho-D-erythronate <=> 2-Oxo-3-hydroxy-4-phosphobutanoate. Reaction R04210. No gene is listed for this step.
3. 2-Oxo-3-hydroxy-4-phosphobutanoate <=> O-Phospho-4-hydroxy-L-threonine. O-Phospho-4-hydroxy-L-threonine + 2-Oxoglutarate <=> 2-Oxo-3-hydroxy-4-phosphobutanoate + L-Glutamate (R05085, EC 2.6.1.52). Catalysed by phosphoserine aminotransferase: JI749_06155.
4. O-Phospho-4-hydroxy-L-threonine <=> 2-Amino-3-oxo-4-phosphonooxybutyrate. O-Phospho-4-hydroxy-L-threonine + NAD+ <=> 2-Amino-3-oxo-4-phosphonooxybutyrate + NADH + H+ (R05681, EC 1.1.1.262). Catalysed by 4-hydroxythreonine-4-phosphate dehydrogenase: pdxA (JI749_14105).
5. 2-Amino-3-oxo-4-phosphonooxybutyrate <=> 3-Amino-2-oxopropyl phosphate. 2-Amino-3-oxo-4-phosphonooxybutyrate <=> 3-Amino-2-oxopropyl phosphate + CO2 (R07406, EC 1.1.1.262). Catalysed by 4-hydroxythreonine-4-phosphate dehydrogenase: pdxA.
6. 3-Amino-2-oxopropyl phosphate <=> Pyridoxine phosphate. 3-Amino-2-oxopropyl phosphate + 1-Deoxy-D-xylulose 5-phosphate <=> Pyridoxine phosphate + Orthophosphate + 2 H2O (R05838, EC 2.6.99.2). Catalysed by pyridoxine 5-phosphate synthase: JI749_09165.
7. Pyridoxine phosphate <=> Pyridoxal phosphate. Pyridoxine phosphate + Oxygen <=> Hydrogen peroxide + Pyridoxal phosphate (R00278, EC 1.4.3.5). Catalysed by pyridoxamine 5'-phosphate oxidase: pdxH (JI749_15635).

Trehalose biosynthesis, D-glucose-1P => trehalose (module M00565, partly present)
1. D-Glucose 1-phosphate <=> ADP-glucose. Reaction R00948 (glgC), as in step 3 of module M00854.
2. ADP-glucose <=> Amylose. Reaction R02421 (glgA), as in step 4 of module M00854.
3. Amylose <=> Starch. Reaction R02110 (glgB), as in step 5 of module M00854.
4. Starch <=> Maltodextrin. Reaction R11261. No gene is listed for this step.
5. Maltodextrin <=> 1-alpha-D-[(1->4)-alpha-D-Glucosyl](n-1)-alpha-D-glucopyranoside (R01824, EC 5.4.99.15). Catalysed by (1->4)-alpha-D-glucan 1-alpha-D-glucosylmutase: treY (JI749_10605).
6. 1-alpha-D-[(1->4)-alpha-D-Glucosyl](n-1)-alpha-D-glucopyranoside <=> alpha,alpha-Trehalose. 1-alpha-D-[(1->4)-alpha-D-Glucosyl](n-1)-alpha-D-glucopyranoside + H2O <=> alpha,alpha-Trehalose + Maltodextrin (R11256, EC 3.2.1.141). Catalysed by maltooligosyltrehalose trehalohydrolase: treZ (JI749_10610), JI749_10615.

Betaine degradation, bacteria, betaine => pyruvate (module M00975, partly present)
1. Betaine <=> N,N-Dimethylglycine. Betaine + NADH + H+ + Oxygen <=> N,N-Dimethylglycine + NAD+ + Formaldehyde + H2O (R13016, EC 1.14.13.251). Catalysed by glycine betaine monooxygenase A: JI749_09240; glycine betaine monooxygenase B: JI749_09235.
2. N,N-Dimethylglycine <=> Sarcosine. Reaction R01564 or R01565 or R13028. No gene is listed for this step.
3. Sarcosine <=> Glycine. Sarcosine + H2O + Oxygen <=> Glycine + Formaldehyde + Hydrogen peroxide (R00610, EC 1.5.3.1). Catalysed by sarcosine oxidase, subunit alpha: JI749_09275; sarcosine oxidase, subunit beta: JI749_09285; sarcosine oxidase, subunit delta: JI749_09280; sarcosine oxidase, subunit gamma: JI749_09270. Alternatively: Sarcosine + Tetrahydrofolate + Oxygen <=> Glycine + 5,10-Methylenetetrahydrofolate + Hydrogen peroxide (R12967, EC 1.5.3.24). Catalysed by sarcosine oxidase, subunit alpha: JI749_09275; sarcosine oxidase, subunit beta: JI749_09285; sarcosine oxidase, subunit delta: JI749_09280; sarcosine oxidase, subunit gamma: JI749_09270.
4. Glycine <=> L-Serine. 5,10-Methylenetetrahydrofolate + Glycine + H2O <=> Tetrahydrofolate + L-Serine (R00945, EC 2.1.2.1). Catalysed by glycine hydroxymethyltransferase: JI749_09265, JI749_13565.
5. L-Serine <=> Pyruvate. L-Serine <=> Pyruvate + Ammonia (R00220, EC 4.3.1.17, 4.3.1.19). Catalysed by L-serine dehydratase: JI749_04955, JI749_09260; threonine dehydratase: ilvA (JI749_00550).

Pyrimidine degradation, uracil => beta-alanine, thymine => 3-aminoisobutanoate (module M00046, partly present)
1. Uracil <=> 5,6-Dihydrouracil. Reaction R00978 or R00977. No gene is listed for this step.
2. 5,6-Dihydrouracil <=> 3-Ureidopropionate. 5,6-Dihydrouracil + H2O <=> 3-Ureidopropionate (R02269, EC 3.5.2.2). Catalysed by dihydropyrimidinase: hydA (JI749_01850).
3. 3-Ureidopropionate <=> beta-Alanine. 3-Ureidopropionate + H2O <=> beta-Alanine + CO2 + Ammonia (R00905, EC 3.5.1.6). Catalysed by beta-ureidopropionase / N-carbamoyl-L-amino-acid hydrolase: JI749_01860, JI749_15350.
4. New starting compound: Thymine <=> (R)-5,6-Dihydrothymine. Reaction R01415 or R11026. No gene is listed for this step.
5. (R)-5,6-Dihydrothymine <=> (R)-3-Ureidoisobutyrate. (R)-5,6-Dihydrothymine + H2O <=> (R)-3-Ureidoisobutyrate (R03055, EC 3.5.2.2). Catalysed by dihydropyrimidinase: hydA.
6. (R)-3-Ureidoisobutyrate <=> (R)-3-Amino-2-methylpropanoate. (R)-3-Ureidoisobutyrate + H2O <=> (R)-3-Amino-2-methylpropanoate + CO2 + Ammonia (R04666, EC 3.5.1.6). Catalysed by beta-ureidopropionase / N-carbamoyl-L-amino-acid hydrolase: JI749_01860, JI749_15350.

Assimilatory sulfate reduction, sulfate => H2S (module M00176, partly present)
1. Sulfate <=> Adenylyl sulfate. ATP + Sulfate <=> Diphosphate + Adenylyl sulfate (R00529, EC 2.7.7.4). Catalysed by bifunctional enzyme CysN/CysC: cysN (JI749_10500); sulfate adenylyltransferase subunit 2: cysD (JI749_10495).
2. Adenylyl sulfate <=> 3'-Phosphoadenylyl sulfate. ATP + Adenylyl sulfate <=> ADP + 3'-Phosphoadenylyl sulfate (R00509, EC 2.7.1.25). Catalysed by bifunctional enzyme CysN/CysC: cysN.
3. 3'-Phosphoadenylyl sulfate <=> Sulfite. Thioredoxin + 3'-Phosphoadenylyl sulfate <=> Thioredoxin disulfide + Sulfite + Adenosine 3',5'-bisphosphate (R02021, EC 1.8.4.8). Catalysed by phosphoadenosine phosphosulfate reductase: JI749_09580.
4. Sulfite <=> Hydrogen sulfide. Hydrogen sulfide + 3 NADP+ + 3 H2O <=> Sulfite + 3 NADPH + 3 H+ (R00858, EC 1.8.1.2). Catalysed by sulfite reductase (NADPH) hemoprotein beta-component: JI749_09575.

Methionine degradation (module M00035, partly present)
1. L-Methionine <=> S-Adenosyl-L-methionine. Orthophosphate + Diphosphate + S-Adenosyl-L-methionine <=> ATP + L-Methionine + H2O (R00177, EC 2.5.1.6). Catalysed by S-adenosylmethionine synthetase: JI749_02370.
2. S-Adenosyl-L-methionine <=> S-Adenosyl-L-homocysteine. S-Adenosyl-L-methionine + DNA cytosine <=> S-Adenosyl-L-homocysteine + 5-Methylcytosine in DNA (R04858, EC 2.1.1.37). Catalysed by DNA (cytosine-5)-methyltransferase 1: JI749_08510, JI749_10130.
3. S-Adenosyl-L-homocysteine <=> L-Homocysteine. S-Adenosyl-L-homocysteine + H2O <=> Adenosine + L-Homocysteine (R00192, EC 3.13.2.1). Catalysed by adenosylhomocysteinase: JI749_00905.
4. L-Serine + L-Homocysteine <=> L-Cystathionine. Reaction R01290. No gene is listed for this step.

C1-unit interconversion, prokaryotes (module M00140, partly present)
1. Tetrahydrofolate <=> 5,10-Methylenetetrahydrofolate. Reaction R00945 (JI749_09265, JI749_13565), as in step 4 of module M00975.
2. 5,10-Methylenetetrahydrofolate <=> 5,10-Methenyltetrahydrofolate. 5,10-Methylenetetrahydrofolate + NADP+ <=> 5,10-Methenyltetrahydrofolate + NADPH (R01220, EC 1.5.1.5). Catalysed by methylenetetrahydrofolate dehydrogenase (NADP+) / methenyltetrahydrofolate cyclohydrolase: JI749_11340.
3. 5,10-Methenyltetrahydrofolate <=> 10-Formyltetrahydrofolate. 5,10-Methenyltetrahydrofolate + H2O <=> 10-Formyltetrahydrofolate + H+ (R01655, EC 3.5.4.9). Catalysed by methylenetetrahydrofolate dehydrogenase (NADP+) / methenyltetrahydrofolate cyclohydrolase: JI749_11340.
4. 10-Formyltetrahydrofolate <=> Tetrahydrofolate. Reaction R00943. No gene is listed for this step.

Coenzyme A biosynthesis, pantothenate => CoA (module M00120, partly present)
1. Pantothenate <=> D-4'-Phosphopantothenate. ATP + Pantothenate <=> ADP + D-4'-Phosphopantothenate (R03018, EC 2.7.1.33). Catalysed by type I pantothenate kinase: JI749_02780.
2. D-4'-Phosphopantothenate <=> (R)-4'-Phosphopantothenoyl-L-cysteine. Reaction R04230 or R04231. No gene is listed for this step.
3. (R)-4'-Phosphopantothenoyl-L-cysteine <=> Pantetheine 4'-phosphate. Reaction R03269. No gene is listed for this step.
4. Pantetheine 4'-phosphate <=> Dephospho-CoA. ATP + Pantetheine 4'-phosphate <=> Diphosphate + Dephospho-CoA (R03035, EC 2.7.7.3). Catalysed by pantetheine-phosphate adenylyltransferase: coaD (JI749_12660).
5. Dephospho-CoA <=> CoA. ATP + Dephospho-CoA <=> ADP + CoA (R00130, EC 2.7.1.24). Catalysed by dephospho-CoA kinase: coaE (JI749_02865).

Isoleucine biosynthesis, pyruvate => 2-oxobutanoate (module M00535, partly present)
1. Pyruvate <=> (R)-2-Methylmalate. Reaction R07399. No gene is listed for this step.
2. (R)-2-Methylmalate <=> 2-Methylmaleate. (R)-2-Methylmalate <=> 2-Methylmaleate + H2O (R03896, EC 4.2.1.35). Catalysed by 3-isopropylmalate/(R)-2-methylmalate dehydratase large subunit: leuC; 3-isopropylmalate/(R)-2-methylmalate dehydratase small subunit: leuD.
3. 2-Methylmaleate <=> D-erythro-3-Methylmalate. 2-Methylmaleate + H2O <=> D-erythro-3-Methylmalate (R03898, EC 4.2.1.35). Catalysed by 3-isopropylmalate/(R)-2-methylmalate dehydratase large subunit: leuC; 3-isopropylmalate/(R)-2-methylmalate dehydratase small subunit: leuD.
4. D-erythro-3-Methylmalate <=> 2-Oxobutanoate. 2-Oxobutanoate + CO2 + NADH + H+ <=> D-erythro-3-Methylmalate + NAD+ (R00994, EC 1.1.1.85). Catalysed by 3-isopropylmalate dehydrogenase: leuB.

C10-C20 isoprenoid biosynthesis, bacteria (module M00364, partly present)
1. Dimethylallyl diphosphate + Isopentenyl diphosphate <=> Geranyl diphosphate. Dimethylallyl diphosphate + Isopentenyl diphosphate <=> Diphosphate + Geranyl diphosphate (R01658, EC 2.5.1.1). Catalysed by farnesyl diphosphate synthase: JI749_04250.
2. Geranyl diphosphate + Isopentenyl diphosphate <=> trans,trans-Farnesyl diphosphate. Geranyl diphosphate + Isopentenyl diphosphate <=> Diphosphate + trans,trans-Farnesyl diphosphate (R02003, EC 2.5.1.10). Catalysed by farnesyl diphosphate synthase: JI749_04250.
3. trans,trans-Farnesyl diphosphate + Isopentenyl diphosphate <=> Geranylgeranyl diphosphate. Reaction R02061. No gene is listed for this step.

Galactose degradation, Leloir pathway, galactose => alpha-D-glucose-1P (module M00632, partly present)
1. D-Galactose <=> alpha-D-Galactose (R10619, EC 5.1.3.3). Catalysed by aldose 1-epimerase: JI749_02560.
2. alpha-D-Galactose <=> alpha-D-Galactose 1-phosphate. Reaction R01092. No gene is listed for this step.
3. alpha-D-Galactose 1-phosphate + UDP-glucose <=> UDP-alpha-D-galactose + D-Glucose 1-phosphate. Reaction R00955. No gene is listed for this step.
4. UDP-alpha-D-galactose <=> UDP-glucose. UDP-glucose <=> UDP-alpha-D-galactose (R00291, EC 5.1.3.2). Catalysed by UDP-glucose 4-epimerase: galE (JI749_05155).

Glycogen degradation, glycogen => glucose-6P (module M00855, partly present)
1. Starch <=> D-Glucose 1-phosphate. Starch + Orthophosphate <=> Amylose + D-Glucose 1-phosphate (R02111, EC 2.4.1.1). Catalysed by glycogen phosphorylase: JI749_08215; glycogen debranching enzyme: glgX (JI749_08240).
2. D-Glucose 1-phosphate <=> D-Glucose 6-phosphate (R08639, EC 5.4.2.2). Catalysed by phosphoglucomutase: JI749_08235.

CMP-Leg5Ac7Ac biosynthesis, UDP-BacNAc4NAc => CMP-Leg5Ac7Ac (module M01011, partly present)
1. UDP-N,N'-diacetylbacillosamine <=> 2,4-Diacetamido-2,4,6-trideoxy-D-mannopyranose. UDP-N,N'-diacetylbacillosamine + H2O <=> UDP + 2,4-Diacetamido-2,4,6-trideoxy-D-mannopyranose (R10187, EC 3.2.1.184). Catalysed by GDP/UDP-N,N'-diacetylbacillosamine 2-epimerase (hydrolysing): neuC (JI749_13420).
2. 2,4-Diacetamido-2,4,6-trideoxy-D-mannopyranose <=> N,N'-Diacetyllegionaminate. 2,4-Diacetamido-2,4,6-trideoxy-D-mannopyranose + Phosphoenolpyruvate + H2O <=> N,N'-Diacetyllegionaminate + Orthophosphate (R10304, EC 2.5.1.101). Catalysed by N,N'-diacetyllegionaminate synthase: neuB (JI749_13415).
3. N,N'-Diacetyllegionaminate <=> CMP-N,N'-diacetyllegionaminate. Reaction R10182. No gene is listed for this step.

Further reactions
* 3-Oxopropanoate <=> 3-Hydroxypropanoate. 3-Hydroxypropanoate + NADP+ <=> 3-Oxopropanoate + NADPH + H+ (R09289, EC 1.1.1.-). Catalysed by 3-hydroxy acid dehydrogenase / malonic semialdehyde reductase: JI749_06765.
* 3-Hydroxypropionyl-CoA <=> Propenoyl-CoA. 3-Hydroxypropionyl-CoA <=> Propenoyl-CoA + H2O (R03045, EC 4.2.1.17). Catalysed by 3-hydroxyacyl-CoA dehydrogenase / enoyl-CoA hydratase / 3-hydroxybutyryl-CoA epimerase: JI749_05435.
* Propenoyl-CoA <=> Propanoyl-CoA. Propanoyl-CoA + NADP+ <=> Propenoyl-CoA + NADPH + H+ (R00919, EC 1.3.1.-). Catalysed by acrylyl-CoA reductase (NADPH): JI749_00580.
* Catechol <=> 2-Hydroxymuconate semialdehyde. Catechol + Oxygen <=> 2-Hydroxymuconate semialdehyde (R00816, EC 1.13.11.2). Catalysed by catechol 2,3-dioxygenase: JI749_17190.
* 4-Methylcatechol <=> 2-Hydroxy-5-methyl-cis,cis-muconic semialdehyde. 4-Methylcatechol + Oxygen <=> 2-Hydroxy-5-methyl-cis,cis-muconic semialdehyde (R05295, EC 1.13.11.2). Catalysed by catechol 2,3-dioxygenase: JI749_17190.
* Pyruvate <=> Oxaloacetate. ATP + Pyruvate + HCO3- <=> ADP + Orthophosphate + Oxaloacetate (R00344, EC 6.4.1.1). Catalysed by pyruvate carboxylase: pyc (JI749_04205).
* (2S)-Ethylmalonyl-CoA <=> (2R)-Ethylmalonyl-CoA (R09979, EC 5.1.99.1). Catalysed by methylmalonyl-CoA/ethylmalonyl-CoA epimerase: mce.
* 2-Oxoglutarate <=> L-Glutamate. L-Glutamate + NADP+ + H2O <=> 2-Oxoglutarate + Ammonia + NADPH + H+ (R00248, EC 1.4.1.13). Catalysed by glutamate synthase (NADPH) large chain: gltB (JI749_05210); glutamate synthase (NADPH) small chain: JI749_05190.
* 5'-Methylthioadenosine <=> 5-Methylthio-D-ribose. 5'-Methylthioadenosine + H2O <=> Adenine + 5-Methylthio-D-ribose (R01401, EC 3.2.2.9). Catalysed by adenosylhomocysteine nucleosidase: JI749_12390.
* 5'-Methylthioadenosine <=> S-Methyl-5-thio-D-ribose 1-phosphate. 5'-Methylthioadenosine + Orthophosphate <=> Adenine + S-Methyl-5-thio-D-ribose 1-phosphate (R01402, EC 2.4.2.28). Catalysed by purine-nucleoside/S-methyl-5'-thioadenosine phosphorylase / adenosine deaminase: pgeF.
* Geranylgeranyl diphosphate <=> Prephytoene diphosphate. 2 Geranylgeranyl diphosphate <=> Diphosphate + Prephytoene diphosphate (R02065, EC 2.5.1.32). Catalysed by 15-cis-phytoene synthase: JI749_12765.
* Prephytoene diphosphate <=> 15-cis-Phytoene. Prephytoene diphosphate <=> Diphosphate + 15-cis-Phytoene (R04218, EC 2.5.1.32). Catalysed by 15-cis-phytoene synthase: JI749_12765.
* Phosphoenolpyruvate <=> Pyruvate. ATP + Pyruvate <=> ADP + Phosphoenolpyruvate (R00200, EC 2.7.1.40). Catalysed by pyruvate kinase: pyk (JI749_05490).
* (5S,6S)-6-Amino-5-hydroxycyclohexa-1,3-diene-1-carboxylate <=> (1R,6S)-6-Amino-5-oxocyclohex-2-ene-1-carboxylate (R09707, EC 5.3.3.17). Catalysed by trans-2,3-dihydro-3-hydroxyanthranilate isomerase: JI749_09405.
* 5-Oxopentanoate <=> Glutarate. 5-Oxopentanoate + NAD+ + H2O <=> Glutarate + NADH + H+ (R02401, EC 1.2.1.20). Catalysed by succinate-semialdehyde dehydrogenase / glutarate-semialdehyde dehydrogenase: JI749_14770.
* L-Lysine <=> D-Lysine (R00460, EC 5.1.1.10). Catalysed by amino-acid racemase: JI749_03545.
* D-Lysine <=> 6-Amino-2-oxohexanoate (R13034). Catalysed by D-lysine oxidase: JI749_01395.
* Hydroxypyruvate <=> D-Glycerate. D-Glycerate + NAD+ <=> Hydroxypyruvate + NADH + H+ (R01388, EC 1.1.1.26, 1.1.1.81). Catalysed by glyoxylate reductase: JI749_01750; glyoxylate/hydroxypyruvate reductase: JI749_00010.
* D-Glycerate <=> 2-Phospho-D-glycerate. D-Glycerate + ATP <=> 2-Phospho-D-glycerate + ADP (R08572, EC 2.7.1.165). Catalysed by glycerate 2-kinase: JI749_01060.
* UDP-N-acetyl-alpha-D-glucosamine <=> UDP-3-O-(3-hydroxytetradecanoyl)-N-acetylglucosamine. (3R)-3-Hydroxytetradecanoyl-[acyl-carrier protein] + UDP-N-acetyl-alpha-D-glucosamine <=> Acyl-carrier protein + UDP-3-O-(3-hydroxytetradecanoyl)-N-acetylglucosamine (R04567, EC 2.3.1.129). Catalysed by UDP-N-acetylglucosamine acyltransferase: lpxA (JI749_11180).
* UDP-3-O-(3-hydroxytetradecanoyl)-N-acetylglucosamine <=> UDP-3-O-(3-hydroxytetradecanoyl)-D-glucosamine. UDP-3-O-(3-hydroxytetradecanoyl)-N-acetylglucosamine + H2O <=> UDP-3-O-(3-hydroxytetradecanoyl)-D-glucosamine + Acetate (R04587, EC 3.5.1.108). Catalysed by UDP-3-O-[3-hydroxymyristoyl] N-acetylglucosamine deacetylase: JI749_08950.
* UDP-3-O-(3-hydroxytetradecanoyl)-D-glucosamine <=> UDP-2,3-bis(3-hydroxytetradecanoyl)glucosamine. UDP-3-O-(3-hydroxytetradecanoyl)-D-glucosamine + (3R)-3-Hydroxytetradecanoyl-[acyl-carrier protein] <=> UDP-2,3-bis(3-hydroxytetradecanoyl)glucosamine + Acyl-carrier protein (R04550, EC 2.3.1.191). Catalysed by UDP-3-O-[3-hydroxymyristoyl] glucosamine N-acyltransferase: lpxD (JI749_11170).
* UDP-2,3-bis(3-hydroxytetradecanoyl)glucosamine + Lipid X <=> Lipid A disaccharide. UDP-2,3-bis(3-hydroxytetradecanoyl)glucosamine + Lipid X <=> UDP + Lipid A disaccharide (R04606, EC 2.4.1.182). Catalysed by lipid-A-disaccharide synthase: JI749_11185.
* 2-Phosphoglycolate <=> Glycolate. 2-Phosphoglycolate + H2O <=> Glycolate + Orthophosphate (R01334, EC 3.1.3.18). Catalysed by phosphoglycolate phosphatase: JI749_02605, JI749_10930.
* Hydroxypyruvate <=> D-Glycerate. D-Glycerate + NADP+ <=> Hydroxypyruvate + NADPH + H+ (R01392, EC 1.1.1.79, 1.1.1.81). Catalysed by glyoxylate/hydroxypyruvate reductase: JI749_00010.
* Riboflavin <=> FMN. ATP + Riboflavin <=> ADP + FMN (R00549, EC 2.7.1.26). Catalysed by riboflavin kinase / FMN adenylyltransferase: JI749_16330.
* FMN <=> FAD. ATP + FMN <=> Diphosphate + FAD (R00161, EC 2.7.7.2). Catalysed by riboflavin kinase / FMN adenylyltransferase: JI749_16330.
* 4-Amino-5-hydroxymethyl-2-methylpyrimidine diphosphate + 2-(2-Carboxy-4-methylthiazol-5-yl)ethyl phosphate <=> Thiamin monophosphate. 4-Amino-5-hydroxymethyl-2-methylpyrimidine diphosphate + 2-(2-Carboxy-4-methylthiazol-5-yl)ethyl phosphate <=> Thiamin monophosphate + Diphosphate + CO2 (R10712, EC 2.5.1.3). Catalysed by thiamine-phosphate pyrophosphorylase: JI749_05980.
* Demethylmenaquinol <=> Menaquinol. Demethylmenaquinol + S-Adenosyl-L-methionine <=> Menaquinol + S-Adenosyl-L-homocysteine (R09736, EC 2.1.1.163). Catalysed by demethylmenaquinone methyltransferase / 2-methoxy-6-polyprenyl-1,4-benzoquinol methylase: ubiE.
* Xylitol <=> D-Xylulose. Xylitol + NAD+ <=> D-Xylulose + NADH + H+ (R01896, EC 1.1.1.9). Catalysed by D-xylulose reductase: JI749_03685, JI749_07430.
* D-Xylulose <=> D-Xylulose 5-phosphate. ATP + D-Xylulose <=> ADP + D-Xylulose 5-phosphate (R01639, EC 2.7.1.17). Catalysed by xylulokinase: xylB (JI749_02550).
* 5-Carboxy-2-pentenoyl-CoA <=> (3S)-3-Hydroxyadipyl-CoA. 5-Carboxy-2-pentenoyl-CoA + H2O <=> (3S)-3-Hydroxyadipyl-CoA (R06942, EC 4.2.1.17). Catalysed by 3-hydroxyacyl-CoA dehydrogenase / enoyl-CoA hydratase / 3-hydroxybutyryl-CoA epimerase: JI749_05435.
* (3S)-3-Hydroxyadipyl-CoA <=> 3-Oxoadipyl-CoA. (3S)-3-Hydroxyadipyl-CoA + NAD+ <=> 3-Oxoadipyl-CoA + NADH + H+ (R06941, EC 1.1.1.35). Catalysed by 3-hydroxyacyl-CoA dehydrogenase / enoyl-CoA hydratase / 3-hydroxybutyryl-CoA epimerase: JI749_05435.
* Coproporphyrin III <=> Fe-coproporphyrin III. Fe-coproporphyrin III + 2 H+ <=> Coproporphyrin III + Fe2+ (R11329, EC 4.99.1.9). Catalysed by protoporphyrin/coproporphyrin ferrochelatase: JI749_08435.
* (Z)-But-2-ene-1,2,3-tricarboxylate <=> (2S,3R)-3-Hydroxybutane-1,2,3-tricarboxylate. (2S,3R)-3-Hydroxybutane-1,2,3-tricarboxylate <=> (Z)-But-2-ene-1,2,3-tricarboxylate + H2O (R04425, EC 4.2.1.99). Catalysed by aconitate hydratase A / 2-methylisocitrate dehydratase: acnA.
* L-Leucine <=> 4-Methyl-2-oxopentanoate. L-Leucine + 2-Oxoglutarate <=> 4-Methyl-2-oxopentanoate + L-Glutamate (R01090, EC 2.6.1.42). Catalysed by branched-chain amino acid aminotransferase: JI749_07815, JI749_08370.
* L-Galactose <=> L-Galactono-1,4-lactone. L-Galactose + NAD+ <=> L-Galactono-1,4-lactone + NADH + H+ (R07675, EC 1.1.1.122). Catalysed by D-threo-aldose 1-dehydrogenase: JI749_09855.
* Isopenicillin N <=> Penicillin N (R04147, EC 5.1.1.17). Catalysed by isopenicillin-N epimerase: JI749_08445.
* Oxaloacetate <=> L-Aspartate. L-Aspartate + 2-Oxoglutarate <=> Oxaloacetate + L-Glutamate (R00355, EC 2.6.1.1). Catalysed by aspartate aminotransferase: JI749_08690; aspartate aminotransferase: JI749_16520.
* Glycine <=> 5-Aminolevulinate. Succinyl-CoA + Glycine <=> 5-Aminolevulinate + CoA + CO2 (R00830, EC 2.3.1.37). Catalysed by 5-aminolevulinate synthase: hemA (JI749_16820).
* Sirohydrochlorin <=> Siroheme. Siroheme + 2 H+ <=> Fe2+ + Sirohydrochlorin (R02864, EC 4.99.1.4). Catalysed by uroporphyrin-III C-methyltransferase / precorrin-2 dehydrogenase / sirohydrochlorin ferrochelatase: cobA.
* Anthraniloyl-CoA <=> 2-Methylquinolin-4-ol. Anthraniloyl-CoA + 2 Malonyl-CoA <=> 2-Methylquinolin-4-ol + 3 CO2 + 3 CoA (R12049, EC 2.3.1.-). Catalysed by acyl carrier protein: JI749_14140.
* Indoleglycerol phosphate <=> Indole. Indoleglycerol phosphate <=> Indole + D-Glyceraldehyde 3-phosphate (R02340, EC 4.2.1.20). Catalysed by tryptophan synthase alpha chain: JI749_01710; tryptophan synthase beta chain: trpB.
* 2-Dehydropantoate <=> (R)-Pantoate. (R)-Pantoate + NADP+ <=> 2-Dehydropantoate + NADPH + H+ (R02472, EC 1.1.1.169). Catalysed by 2-dehydropantoate 2-reductase: JI749_07280.
* Nitrite <=> Nitric oxide. Nitric oxide + H2O + Ferricytochrome c <=> Nitrite + Ferrocytochrome c + H+ (R00783, EC 1.7.2.1). Catalysed by nitrite reductase (NO-forming): nirK (JI749_00775).
* Nitrite <=> Nitric oxide. Nitric oxide + H2O + Oxidized azurin <=> Nitrite + Reduced azurin + H+ (R00785, EC 1.7.2.1). Catalysed by nitrite reductase (NO-forming): nirK.
* Acetate <=> Acetyl-CoA. ATP + Acetate + CoA <=> AMP + Diphosphate + Acetyl-CoA (R00235, EC 6.2.1.1). Catalysed by acetyl-CoA synthetase: acs (JI749_09480).
* L-Gulonate <=> L-Gulono-1,4-lactone. L-Gulono-1,4-lactone + H2O <=> L-Gulonate (R02933, EC 3.1.1.17). Catalysed by gluconolactonase: JI749_05025.
* 5,10-Methylenetetrahydrofolate <=> 5-Methyltetrahydrofolate. 5-Methyltetrahydrofolate + NAD+ <=> 5,10-Methylenetetrahydrofolate + NADH + H+ (R07168, EC 1.5.1.54). Catalysed by methylenetetrahydrofolate reductase (NADH): metF (JI749_08855).
* Thiamine <=> Thiamin diphosphate. ATP + Thiamine <=> AMP + Thiamin diphosphate (R00619, EC 2.7.6.2). Catalysed by thiamine pyrophosphokinase: JI749_06200.
* 2-trans,6-trans-Farnesal <=> Farnesoic acid. 2-trans,6-trans-Farnesal + NAD+ + H2O <=> Farnesoic acid + NADH + H+ (R08146, EC 1.2.1.3). Catalysed by aldehyde dehydrogenase (NAD+): JI749_00110.
* L-Histidine <=> Urocanate. L-Histidine <=> Urocanate + Ammonia (R01168, EC 4.3.1.3). Catalysed by histidine ammonia-lyase: JI749_15380.
* Urocanate <=> 4-Imidazolone-5-propanoate. 4-Imidazolone-5-propanoate <=> Urocanate + H2O (R02914, EC 4.2.1.49). Catalysed by urocanate hydratase: JI749_15335.
* (S)-Malate <=> Glyoxylate. (S)-Malate + CoA <=> Acetyl-CoA + H2O + Glyoxylate (R00472, EC 2.3.3.9). Catalysed by malate synthase: JI749_07390.
* Coenzyme F420-0 <=> Coenzyme F420-1. Coenzyme F420-0 + GTP + L-Glutamate <=> Coenzyme F420-1 + GDP + Orthophosphate (R09399, EC 6.3.2.31). Catalysed by coenzyme F420-0:L-glutamate ligase / coenzyme F420-1:gamma-L-glutamate ligase: cofE (JI749_11415).
* Coenzyme F420-1 <=> Coenzyme F420. Coenzyme F420-1 + GTP + L-Glutamate <=> Coenzyme F420 + GDP + Orthophosphate (R09400, EC 6.3.2.34). Catalysed by coenzyme F420-0:L-glutamate ligase / coenzyme F420-1:gamma-L-glutamate ligase: cofE.
* 5-Hydroxyisourate <=> 5-Hydroxy-2-oxo-4-ureido-2,5-dihydro-1H-imidazole-5-carboxylate. 5-Hydroxyisourate + H2O <=> 5-Hydroxy-2-oxo-4-ureido-2,5-dihydro-1H-imidazole-5-carboxylate (R06601, EC 3.5.2.17). Catalysed by 5-hydroxyisourate hydrolase: uraH (JI749_07340).
* (S)-Allantoin <=> Allantoate. (S)-Allantoin + H2O <=> Allantoate (R02425, EC 3.5.2.5). Catalysed by allantoinase: JI749_15355; allantoinase: puuE (JI749_07335).
* L-Threonine <=> 2-Oxobutanoate. L-Threonine <=> 2-Oxobutanoate + Ammonia (R00996, EC 4.3.1.19). Catalysed by threonine dehydratase: ilvA.
* (Gal)1 (GlcNAc)2 (S)1 <=> (Gal)1 (GlcNAc)1 (S)1. G13074 + H2O <=> G01391 + N-Acetyl-D-glucosamine (R07809, EC 3.2.1.52). Catalysed by hexosaminidase: JI749_00265.
* (Gal)1 (GlcNAc)2 (S)2 <=> (Gal)1 (GlcNAc)1 (S)1. G13073 + H2O <=> G01391 + N-Acetyl-D-glucosamine 6-sulfate (R07810, EC 3.2.1.52). Catalysed by hexosaminidase: JI749_00265.
* S-Adenosyl-L-homocysteine <=> S-Ribosyl-L-homocysteine. S-Adenosyl-L-homocysteine + H2O <=> S-Ribosyl-L-homocysteine + Adenine (R00194, EC 3.2.2.9). Catalysed by adenosylhomocysteine nucleosidase: JI749_12390.
